Amino sugar and nucleotide sugar metabolism in Streptococcus suis ST1
Subsystem of Path2Models BMID000000142129, a genome-scale metabolic model of Streptococcus suis ST1. It holds 34 reactions and 35 genes.
The model assigns no subsystems; reactions are grouped by the KEGG pathway of their KEGG reaction, so a group may be only a fragment of its pathway. Arrows are two-way because the pipeline did not curate directions.

reaction | equation | compartment | EC | gene rule | PMID
UDP-glucose 4-epimerase | UDP-D-glucose(2-) <=> UDP-alpha-D-galactose | intracellular | 5.1.3.2 | SSUST1_1287 | -
UDP-glucose:alpha-D-galactose-1-phosphate uridylyltransferase | alpha-D-galactose 1-phosphate(2-) + UDP-D-glucose(2-) <=> alpha-D-glucose 1-phosphate(2-) + UDP-alpha-D-galactose | intracellular | 2.7.7.12 | SSUST1_0369 | -
alpha-D-Glucose 1-phosphate 1,6-phosphomutase | alpha-D-glucose 6-phosphate(2-) <=> alpha-D-glucose 1-phosphate(2-) | intracellular | 5.4.2.10, 5.4.2.2, 5.4.2.5, 5.4.2.6, 5.4.2.8 | SSUST1_1130 | -
UTP:alpha-D-glucose-1-phosphate uridylyltransferase | H(+) + diphosphate(3-) + UDP-D-glucose(2-) <=> H(+) + UTP (3-) + alpha-D-glucose 1-phosphate(2-) | intracellular | 2.7.7.9 | SSUST1_1940 | -
ATP:alpha-D-glucose-1-phosphate adenylyltransferase | H(+) + ATP + alpha-D-glucose 1-phosphate(2-) <=> diphosphate(3-) + ADP-D-glucose | intracellular | 2.7.7.27 | SSUST1_0929 or SSUST1_0930 | -
UTP:N-acetyl-alpha-D-glucosamine-1-phosphate uridylyltransferase | H(+) + diphosphate(3-) + UDP-N-acetyl-alpha-D-glucosamine(2-) <=> H(+) + UTP (3-) + N-acetyl-alpha-D-glucosamine 1-phosphate(2-) | intracellular | 2.7.7.23 | SSUST1_1460 | -
Acetyl-CoA:D-glucosamine-1-phosphate N-acetyltransferase | H(+) + CoA + N-acetyl-alpha-D-glucosamine 1-phosphate(2-) <=> acetyl-CoA(4-) + alpha-D-glucosamine 1-phosphate(1-) | intracellular | 2.3.1.157 | SSUST1_1460 | -
acetyl-CoA:D-glucosamine-6-phosphate N-acetyltransferase | H(+) + CoA + N-acetyl-D-glucosamine 6-phosphate <=> acetyl-CoA(4-) + 2-ammonio-2-deoxy-D-glucopyranose 6-phosphate(1-) | intracellular | 2.3.1.4 | SSUST1_0704 | -
L-glutamine:D-fructose-6-phosphate isomerase (deaminating) | L-glutamine zwitterion + beta-D-fructofuranose 6-phosphate(2-) <=> 2-ammonio-2-deoxy-D-glucopyranose 6-phosphate(1-) + L-glutamate | intracellular | 2.6.1.16 | SSUST1_1264 or SSUST1_1176 | -
D-glucosamine-6-phosphate aminohydrolase (ketol isomerizing) | H2O + 2-ammonio-2-deoxy-D-glucopyranose 6-phosphate(1-) <=> NH4(+) + beta-D-fructofuranose 6-phosphate(2-) | intracellular | 3.5.99.6 | SSUST1_1176 or SSUST1_1264 | -
alpha-D-Glucose 6-phosphate ketol-isomerase | beta-D-fructofuranose 6-phosphate(2-) <=> alpha-D-glucose 6-phosphate(2-) | intracellular | 5.3.1.9 | SSUST1_1948 | -
Protein-N(pai)-phosphohistidine:sugar N(pai)-phosphotransferase | 2 H(+) + alpha-D-glucose 6-phosphate(2-) + Protein histidine <=> D-glucopyranose + Protein N(pi)-phospho-L-histidine | intracellular | 2.7.1.69 | SSUST1_0396 or SSUST1_0560 | -
Protein-N(pai)-phosphohistidine:sugar N(pai)-phosphotransferase | 2 H(+) + D-mannopyranose 6-phosphate(2-) + Protein histidine <=> D-mannopyranose + Protein N(pi)-phospho-L-histidine | intracellular | 2.7.1.69 | SSUST1_0451 or SSUST1_0452 or SSUST1_0453 or SSUST1_0454 or SSUST1_1664 or SSUST1_1665 or SSUST1_1666 | -
Protein-N(pai)-phosphohistidine:sugar N(pai)-phosphotransferase | 2 H(+) + N-acetyl-beta-muramate 6-phosphate + Protein histidine <=> N-acetylmuramate + Protein N(pi)-phospho-L-histidine | intracellular | 2.7.1.69 | SSUST1_0396 | -
ATP:D-mannose 6-phosphotransferase | H(+) + D-mannopyranose 6-phosphate(2-) + ADP <=> D-mannopyranose + ATP | intracellular | 2.7.1.1, 2.7.1.7 | SSUST1_0451 or SSUST1_0452 or SSUST1_0453 or SSUST1_0454 or SSUST1_1664 or SSUST1_1665 or SSUST1_1666 | -
ATP:alpha-D-glucose 6-phosphotransferase | H(+) + alpha-D-glucose 6-phosphate(2-) + ADP <=> ATP + alpha-D-glucose | intracellular | 2.7.1.1, 2.7.1.2 | SSUST1_1005 | -
Polyphosphate:D-glucose 6-phosphotransferase | an oligophosphate + alpha-D-glucose <=> an oligophosphate + alpha-D-glucose 6-phosphate(2-) | intracellular | 2.7.1.63 | SSUST1_1005 | -
ATP:D-fructose 6-phosphotransferase | H(+) + ADP + beta-D-fructofuranose 6-phosphate(2-) <=> beta-D-fructofuranose + ATP | intracellular | 2.7.1.1, 2.7.1.4 | SSUST1_1701 | -
D-mannose-6-phosphate aldose-ketose-isomerase | beta-D-fructofuranose 6-phosphate(2-) <=> D-mannopyranose 6-phosphate(2-) | intracellular | 5.3.1.8 | SSUST1_1485 | -
N-Acetyl-D-glucosamine-6-phosphate amidohydrolase | H2O + N-acetyl-D-glucosamine 6-phosphate <=> acetate + 2-ammonio-2-deoxy-D-glucopyranose 6-phosphate(1-) | intracellular | 3.5.1.25 | SSUST1_0704 | -
D-Glucosamine 1-phosphate 1,6-phosphomutase | alpha-D-glucosamine 1-phosphate(1-) <=> 2-ammonio-2-deoxy-D-glucopyranose 6-phosphate(1-) | intracellular | 5.4.2.10, 5.4.2.2 | SSUST1_1370 | -
UTP:alpha-D-galactose-1-phosphate uridylyltransferase | H(+) + diphosphate(3-) + UDP-alpha-D-galactose <=> H(+) + UTP (3-) + alpha-D-galactose 1-phosphate(2-) | intracellular | 2.7.7.10 | SSUST1_0369 | -
ATP:D-galactose 1-phosphotransferase | H(+) + alpha-D-galactose 1-phosphate(2-) + ADP <=> ATP + D-galactopyranose | intracellular | 2.7.1.6 | SSUST1_0367 | -
CTP:N-acetylneuraminate cytidylyltransferase | H(+) + diphosphate(3-) + CMP-N-acetyl-beta-neuraminate <=> N-acetylneuraminate + CTP(3-) | intracellular | 2.7.7.43 | SSUST1_1224 | -
phosphoenolpyruvate:N-acetyl-D-mannosamine C-(1-carboxyvinyl)transferase (phosphate-hydrolysing, 2-carboxy-2-oxoethyl-forming) | H2O + N-acetyl-alpha-D-mannosamine + phosphoenolpyruvate <=> N-acetylneuraminate + phosphate | intracellular | 2.5.1.56, 4.1.3.19 | SSUST1_1227 | -
CTP:N-glycoloylneuraminate cytidylyltransferase | H(+) + diphosphate(3-) + CMP-N-glycoloyl-beta-neuraminate(2-) <=> N-glycoloylneuraminate + CTP(3-) | intracellular | 2.7.7.43 | SSUST1_1224 | -
UDP-N-acetyl-D-glucosamine 2-epimerase | H2O + UDP-N-acetyl-alpha-D-glucosamine(2-) <=> H(+) + UDP + N-acetyl-alpha-D-mannosamine | intracellular | 3.2.1.-, 3.2.1.183, 5.1.3.14 | SSUST1_1226 | -
UDP-N-acetyl-D-glucosamine 2-epimerase | UDP-N-acetyl-alpha-D-glucosamine(2-) <=> UDP-N-acetyl-alpha-D-mannosamine | intracellular | 5.1.3.14 | SSUST1_1226 | -
Phosphoenolpyruvate:UDP-N-acetyl-D-glucosamine 1-carboxyvinyl-transferase | UDP-N-acetyl-alpha-D-glucosamine(2-) + phosphoenolpyruvate <=> UDP-N-acetyl-3-O-(1-carboxylatovinyl)-alpha-D-glucosamine + phosphate | intracellular | 2.5.1.7 | SSUST1_0789 or SSUST1_1498 | -
UDP-N-acetylmuramate:NADP+ oxidoreductase | H(+) + NADH(2-) + UDP-N-acetyl-3-O-(1-carboxylatovinyl)-alpha-D-glucosamine <=> UDP-N-acetyl-alpha-D-muramate + NAD(+) | intracellular | 1.1.1.158 | SSUST1_1031 | -
UDP-N-acetylmuramate:NADP+ oxidoreductase | H(+) + UDP-N-acetyl-3-O-(1-carboxylatovinyl)-alpha-D-glucosamine + NADPH <=> NADP(+) + UDP-N-acetyl-alpha-D-muramate | intracellular | 1.1.1.158 | SSUST1_1031 | -
N-Acetyl-D-glucosamine 6-phosphate 2-epimerase | N-acetyl-D-glucosamine 6-phosphate <=> N-acetyl-D-mannosamine-6-phosphate | intracellular | 5.1.3.9 | SSUST1_0559 | -
phosphoenolpyruvate:N-acetyl-D-mannosamine-6-phosphate C-(1-carboxyvinyl)transferase (phosphate-hydrolysing, 2-carboxy-2-oxoethyl-forming) | N-acetyl-D-mannosamine-6-phosphate + H2O + phosphoenolpyruvate <=> N-acetylneuraminate-9-phosphate + phosphate | intracellular | 2.5.1.56, 2.5.1.57 | SSUST1_1227 | -
chitobiose N-acetylglucosaminohydrolase | N,N'-diacetylchitobiose + H2O <=> 2 N-acetyl-D-glucosamine | intracellular | 3.2.1.52 | SSUST1_0801 or SSUST1_1181 or SSUST1_1553 | -